One subsystem of rc_C_griseus (natJimenez/eukaryo_methods), a genome-scale metabolic model of an organism or community that the file does not name: 16 reactions and 12 genes.
The model file names no subsystems; reactions are grouped by the subsystem or pathway that their identifiers have in BiGG, VMH, KEGG or MetaCyc, so a group may be only a fragment of its pathway.

1. 6-pyruvoyl-tetrahydropterin synthase;6-pyruvoyltetrahydropterin synthase;6-pyruvoyl tetrahydrobiopterin synthase, EC 4.2.3.12
   7,8-dihydroneopterin 3'-triphosphate → (6R)-6-pyruvoyl-5,6,7,8-tetrahydropterin + triphosphate + H+  (system)
   Genes: EGW03824.1

2. 6-pyruvoyltetrahydropterin 2'-reductase, EC 1.1.1.220
   (6R)-6-pyruvoyl-5,6,7,8-tetrahydropterin + NADPH + H+ → (6R)-6-lactoyl-5,6,7,8-tetrahydropterin + NADP+  (system)

3. tetrahydrobiopterin:NADP+ oxidoreductase
   (6R)-6-lactoyl-5,6,7,8-tetrahydropterin + NADPH + H+ → (6R)-L-erythro-5,6,7,8-tetrahydrobiopterin + NADP+  (system)
   Genes: EGW02924.1

4. dihydroneopterin triphosphate pyrophosphohydrolase;dihydroneopterin triphosphate diphosphatase, EC 3.6.1.67
   7,8-dihydroneopterin 3'-triphosphate + H2O → 7,8-dihydroneopterin 3'-phosphate + diphosphate + H+  (system)
   Genes: EGV97134.1

5. dihydrofolate synthetase;folylpolyglutamate synthase, EC 6.3.2.12
   7,8-dihydropteroate + ATP + L-glutamate → ADP + 7,8-dihydrofolate monoglutamate + H+ + phosphate  (system)
   Genes: EGW07677.1

6. GTP 3',8'-cyclase, EC 4.1.99.22
   Donor-H2 + GTP + S-adenosyl-L-methionine → an oxidized electron carrier + 5'-deoxyadenosine + (8S)-3',8-cyclo-7,8-dihydroguanosine 5'-triphosphate + L-methionine + H+  (system)
   Genes: EGW05572.1

7. 6-carboxy-5,6,7,8-tetrahydropterin synthase, EC 4.1.2.50
   7,8-dihydroneopterin 3'-triphosphate + H2O → acetaldehyde + 6-carboxy-5,6,7,8-tetrahydropterin + triphosphate + 2 H+  (system)
   Genes: EGW03824.1

8. GTP 8,9-hydrolase, EC 3.5.4.16
   GTP + H2O ⇌ Formamidopyrimidine nucleoside triphosphate  (system)
   Genes: EGW09436.1

9. formamidopyrimidine nucleoside triphosphate amidohydrolase, EC 3.5.4.16
   Formamidopyrimidine nucleoside triphosphate + H2O ⇌ 2,5-Diaminopyrimidine nucleoside triphosphate + formate  (system)
   Genes: EGW09436.1

10. 2,5-diaminopyrimidine nucleoside triphosphate mutase, EC 3.5.4.16
   2,5-Diaminopyrimidine nucleoside triphosphate ⇌ 2,5-Diamino-6-(5'-triphosphoryl-3',4'-trihydroxy-2'-oxopentyl)-amino-4-oxopyrimidine  (system)
   Genes: EGW09436.1

11. 2-amino-4-hydroxy-6-(erythro-1,2,3-trihydroxypropyl) dihydropteridine triphosphate hydrolase, EC 3.5.4.16
   7,8-dihydroneopterin 3'-triphosphate + H2O ⇌ 2,5-Diamino-6-(5'-triphosphoryl-3',4'-trihydroxy-2'-oxopentyl)-amino-4-oxopyrimidine  (system)
   Genes: EGW09436.1

12. Tetrahydrofolate:L-glutamate gamma-ligase (ADP-forming), EC 6.3.2.17
   ATP + L-glutamate + 5,6,7,8-tetrahydrofolate ⇌ ADP + THF-L-glutamate + phosphoric acid  (system)
   Genes: EGW07677.1

13. 7,8-dihydroneopterin-3'-triphosphate phosphohydrolase (alkaline optimum), EC 3.1.3.1
   7,8-dihydroneopterin 3'-triphosphate + 3 H2O ⇌ 3 phosphoric acid + D-erythro-7,8-dihydroneopterin  (system)
   Genes: EGW12202.1 or EGW09023.1 or EGW09024.1 or EGW09022.1

14. 5,6,7,8-tetrahydrobiopterin:NAD+ oxidoreductase, EC 1.5.1.34
   (6R)-L-erythro-6,7-dihydrobiopterin + NADH + H+ ⇌ Tetrahydrobiopterin + NAD+  (system)
   Genes: EGV91699.1

15. 5,6,7,8-tetrahydrobiopterin:NADP+ oxidoreductase, EC 1.5.1.34
   (6R)-L-erythro-6,7-dihydrobiopterin + NADPH + H+ ⇌ Tetrahydrobiopterin + NADP+  (system)
   Genes: EGV91699.1

16. thiocarboxylated molybdopterin synthase:cyclic pyranopterin phosphate sulfurtransferase, EC 2.8.1.12
   2 Thiocarboxy-[sulfur-carrier protein] + cyclic pyranopterin monophosphate hydrate ⇌ 2 Sulfur-carrier protein + molybdopterin  (system)
   Genes: EGV92180.1

Subsystem: Folate biosynthesis